One subsystem of AGORA2 Lactobacillus plantarum ERR2221349, a genome-scale metabolic model of Lactobacillus plantarum ERR2221349, version 2.01: 7 reactions and 5 genes.
Reactions are grouped by the subsystem they have in other AGORA2 strains.

1. N-acetylglutamate synthase, EC 2.3.1.1
   Acetyl-CoA + L-glutamate -> N-acetyl-L-glutamate(2-) + Coenzyme A + proton  (cytoplasm)
   Genes: ERR2221349.contigs.RAST.CDS.1953

2. Acetylornithine deacetylase, reversible, EC 3.5.1.14, 3.5.1.16
   N(2)-acetyl-L-ornithine + Water <-> Acetate + Ornithine  (cytoplasm)
   Genes: ERR2221349.contigs.RAST.CDS.2319 or ERR2221349.contigs.RAST.CDS.2104

3. ornithine carbamoyltransferase, EC 2.1.3.3
   Carbamoyl phosphate + Ornithine <-> L-citrulline + proton + hydrogenphosphate  (cytoplasm)
   Genes: ERR2221349.contigs.RAST.CDS.1956

4. Ornithine Decarboxylase, EC 4.1.1.17
   proton + Ornithine -> Carbon dioxide + Putrescine  (cytoplasm)

5. Spermidine Synthase, EC 2.5.1.16
   S-Adenosylmethioninamine + Putrescine -> 5-Methylthioadenosine + proton + Spermidine  (cytoplasm)

6. N-acetyl-g-glutamyl-phosphate reductase, EC 1.2.1.38
   2-acetamido-5-oxopentanoate + Nicotinamide adenine dinucleotide phosphate + hydrogenphosphate <-> N-acetyl-L-gamma-glutamyl phosphate(3-) + proton + Nicotinamide adenine dinucleotide phosphate - reduced  (cytoplasm)
   Genes: ERR2221349.contigs.RAST.CDS.1952

7. L-Glutamate 5-Semialdehyde Dehydratase (Spontaneous)
   L-Glutamate 5-semialdehyde -> 1-Pyrroline-5-carboxylate + Water + proton  (cytoplasm)

Subsystem: Urea cycle